PWY-8072 in an organism or community that the file does not name
Subsystem of BY (cumbof/muODE), a genome-scale metabolic model of an organism or community that the file does not name. It holds 6 reactions and 3 genes.

1. alanine racemase, EC 5.1.1.10, 5.1.1.1
   L-Alanine <=> D-Alanine  (cytosol)
   Genes: CM170637_1_2250 or CM170637_1_2295 or CM170637_1_3206
   KEGG R00401; MetaNetX MNXR95693

2. glutamine racemase, EC 5.1.1.10, 5.1.1.1
   L-Glutamine <=> D-Glutamine  (cytosol)
   Genes: CM170637_1_2250 or CM170637_1_2295 or CM170637_1_3206
   KEGG R00579; MetaNetX MNXR106589

3. serine racemase, EC 5.1.1.10, 5.1.1.1
   L-Serine <=> D-Serine  (cytosol)
   Genes: CM170637_1_2250 or CM170637_1_2295 or CM170637_1_3206
   KEGG R00589; MetaNetX MNXR104348

4. ornithine racemase, EC 5.1.1.10, 5.1.1.1
   Ornithine <=> D-Ornithine  (cytosol)
   Genes: CM170637_1_2250 or CM170637_1_2295 or CM170637_1_3206
   KEGG R00672; MetaNetX MNXR106636

5. 2-Amino-3-mercaptopropionic acid racemase, EC 5.1.1.10, 5.1.1.1
   L-Cysteine <=> D-Cysteine  (cytosol)
   Genes: CM170637_1_2250 or CM170637_1_2295 or CM170637_1_3206
   KEGG R00903; MetaNetX MNXR106740

6. amino-acid racemase, EC 5.1.1.10, 5.1.1.1
   L-Amino acid <=> D-Amino acid  (cytosol)
   Genes: CM170637_1_2250 or CM170637_1_2295 or CM170637_1_3206
   KEGG R01265; MetaNetX MNXR106895

Genes: CM170637_1_2250, CM170637_1_2295, CM170637_1_3206